One subsystem of AGORA2 Staphylococcus epidermidis VCU120, a genome-scale metabolic model of Staphylococcus epidermidis VCU120, version 2.01: 13 reactions and 19 genes.

1. Lysine biosynthesis AAA pathway 2/AcetylCoA to Lysine
   N2-Acetyl-L-aminoadipyl-delta-phosphate + NADPH -> N2-Acetyl-L-aminoadipate semialdehyde + NADP+ + phosphate  (cytosol)
   Genes: EQW00_RS07295 or SEVCU120_RS10810
   MetaNetX MNXR22677

2. N2-(D-1-carboxylethyl)-L-lysine:NADP+ oxidoreductase (L-lysine-forming)
   H2O + Lysopine + NADP+ <-> H+ + L-lysine + NADPH + Pyruvate  (cytosol)
   Genes: proC or SEVCU120_RS10305

3. lysine decarboxylase, EC 4.1.1.18
   H+ + L-lysine -> 1,5-Diaminopentane + CO2  (cytosol)
   Genes: SEVCU120_RS07760
   MetaNetX MNXR3346

4. 4-hydroxy-tetrahydrodipicolinate synthase
   L-Aspartate 4-semialdehyde + Pyruvate <-> 4-hydroxy-tetrahydrodipicolinate + H2O + H+  (cytosol)
   Genes: 904337.3.220.peg

5. 4-hydroxy-tetrahydrodipicolinate reductase
   4-hydroxy-tetrahydrodipicolinate + H+ + NADH <-> H2O + NAD+ + 2,3,4,5-Tetrahydrodipicolinate  (cytosol)
   Genes: 904337.3.221.peg

6. L,L-diaminopimelate aminotransferase (irreversible)
   L-glutamate + H2O + H+ + 2,3,4,5-Tetrahydrodipicolinate -> LL-2,6-Diaminoheptanedioate + 2-Oxoglutarate  (cytosol)
   Genes: 904337.3.222.peg

7. diaminopimelate epimerase, EC 5.1.1.7
   LL-2,6-Diaminoheptanedioate <-> meso-2,6-Diaminoheptanedioate  (cytosol)
   Genes: SEVCU120_RS10785 or cntK
   MetaNetX MNXR1432

8. diaminopimelate decarboxylase, EC 4.1.1.20
   meso-2,6-Diaminoheptanedioate + H+ -> CO2 + L-lysine  (cytosol)
   Genes: 904337.3.2102_21.peg or 904337.3.2359.peg
   MetaNetX MNXR1430

9. Acetyl-L,L-diaminopimelate aminotransferase, EC 2.6.1.-
   2-Oxoglutarate + N6-Acetyl-LL-2,6-diaminoheptanedioate <-> N Acetyl L 2 amino 6 oxopimelate + L-glutamate  (cytosol)
   Genes: 904337.3.1536.peg or 904337.3.223.peg
   MetaNetX MNXR36038

10. D-2,6-Diaminohexanoic acid 5,6-aminomutase
   D-lysine <-> 2,5-Diaminohexanoate  (cytosol)
   Genes: EQW00_RS04975 or hemL

11. N-acetyl-L,L-diaminopimelate deacetylase irreversible
   H2O + N6-Acetyl-LL-2,6-diaminoheptanedioate -> LL-2,6-Diaminoheptanedioate + Acetate  (cytosol)
   Genes: 904337.3.224_18.peg

12. D-Lysine:2-oxocarboxylate aminotransferase
   2-Oxocarboxylate + D-lysine <-> 6-amino-2-oxohexanoic acid + D-Amino acid + H+  (cytosol)
   Genes: dat

13. rxn01421
   2-oxoadipate(2-) + NAD+ + Ammonium <-> 2-aminomuconate(2-) + H2O + H+ + NADH  (cytosol)
   Genes: WP_002438089.1

Genes: 904337.3.222.peg, 904337.3.221.peg, 904337.3.220.peg, EQW00_RS07295, SEVCU120_RS10810, 904337.3.1536.peg, 904337.3.223.peg, proC, SEVCU120_RS10305, EQW00_RS04975, hemL, 904337.3.224_18.peg, 904337.3.2102_21.peg, 904337.3.2359.peg, SEVCU120_RS10785, cntK, dat, SEVCU120_RS07760, WP_002438089.1

Subsystem: Lysine metabolism